A KEGG organism pathway
Organism: Corynebacterium canis (Prokaryotes > Bacteria > Actinomycetota > Corynebacterium) (part 6 of 6)
Projected from a reference pathway through KEGG orthologs, so not all of it need apply to this organism.

[Further reactions]
Nicotinate <=> Nicotinamide. Nicotinamide + H2O <=> Nicotinate + Ammonia (R01268, EC 3.5.1.19). Catalysed by nicotinamidase/pyrazinamidase: CCANI_11215.
Nicotinate D-ribonucleotide <=> Deamino-NAD+. Deamino-NAD+ + H2O <=> AMP + Nicotinate D-ribonucleotide (R03004, EC 3.6.1.22). Catalysed by NAD+ diphosphatase: nudC (CCANI_03395).
Nicotinate D-ribonucleoside <=> Nicotinate. Nicotinate D-ribonucleoside + Orthophosphate <=> Nicotinate + alpha-D-Ribose 1-phosphate + H+ (R02295, EC 2.4.2.1). Catalysed by purine-nucleoside phosphorylase: deoD.
NAD+ <=> NADP+. ATP + NAD+ <=> ADP + NADP+ (R00104, EC 2.7.1.23). Catalysed by NAD+ kinase: ppnK (CCANI_06665).
NAD+ <=> Nicotinamide. NAD+ + Histone N6-acetyl-L-lysine + H2O <=> Nicotinamide + Histone-L-lysine + O-Acetyl-ADP-ribose + H+ (R10633, EC 2.3.1.286). Catalysed by NAD-dependent protein deacetylase/lipoamidase: cobB2 (CCANI_11670).
NAD+ <=> Nicotinamide. NAD+ + Protein N6-acetyl-L-lysine + H2O <=> Nicotinamide + Protein lysine + O-Acetyl-ADP-ribose + H+ (R10634, EC 2.3.1.286). Catalysed by NAD-dependent protein deacetylase/lipoamidase: cobB2.
dGDP <=> dGTP. dGTP + Pyruvate <=> dGDP + Phosphoenolpyruvate (R01858, EC 2.7.1.40). Catalysed by pyruvate kinase: pyk1, pyk2.
dGDP <=> dGMP. ATP + dGMP <=> ADP + dGDP (R02090, EC 2.7.4.8). Catalysed by guanylate kinase: gmk.
dCDP <=> dCMP. ATP + dCMP <=> ADP + dCDP (R01665, EC 2.7.4.25). Catalysed by CMP/dCMP kinase: cmk.
L-Alanine <=> Pyruvate. L-Alanine + NAD+ + H2O <=> Pyruvate + Ammonia + NADH + H+ (R00396, EC 1.4.1.1). Catalysed by alanine dehydrogenase: ald (CCANI_07420).
L-Alanine <=> D-Alanine (R00401, EC 5.1.1.1). Catalysed by alanine racemase: alr (CCANI_02215).
4-Guanidinobutanamide <=> 4-Guanidinobutanoate. 4-Guanidinobutanamide + H2O <=> 4-Guanidinobutanoate + Ammonia (R03180, EC 3.5.1.4). Catalysed by amidase: aam.
Indole <=> L-Tryptophan. L-Serine + Indole <=> L-Tryptophan + H2O (R00674, EC 4.2.1.20). Catalysed by tryptophan synthase alpha chain: trpA; tryptophan synthase beta chain: trpB1, trpB2.
D-Gluconic acid <=> 6-Phospho-D-gluconate. ATP + D-Gluconic acid <=> ADP + 6-Phospho-D-gluconate (R01737, EC 2.7.1.12). Catalysed by gluconokinase: gntK (CCANI_01725).
O-Phospho-L-serine <=> L-Cysteine. O-Phospho-L-serine + Hydrogen sulfide <=> L-Cysteine + Orthophosphate (R07274, EC 2.5.1.47). Catalysed by cysteine synthase: cysK1.
Thymine <=> Thymidine. Thymidine + Orthophosphate <=> Thymine + 2-Deoxy-D-ribose 1-phosphate (R01570, EC 2.4.2.4). Catalysed by thymidine phosphorylase: pdp (CCANI_10455).
dTTP <=> dTMP. dTTP + H2O <=> dTMP + Diphosphate (R11323, EC 3.6.1.-). Catalysed by nucleoside triphosphate pyrophosphatase: yceF.
7,8-Diaminononanoate <=> 8-Amino-7-(carboxyamino)nonanoate. 7,8-Diaminononanoate + CO2 <=> 8-Amino-7-(carboxyamino)nonanoate (R12933, EC 6.3.3.3). Catalysed by dethiobiotin synthetase: bioD.
Biotin <=> Biotinyl-5'-AMP. ATP + Biotin <=> Diphosphate + Biotinyl-5'-AMP (R01074, EC 6.3.4.15). Catalysed by BirA family transcriptional regulator, biotin operon repressor / biotin---[acetyl-CoA-carboxylase] ligase: birA (CCANI_02930).
Biotinyl-5'-AMP <=> Holo-[carboxylase]. Biotinyl-5'-AMP + Apo-[carboxylase] <=> AMP + Holo-[carboxylase] (R05145, EC 6.3.4.15). Catalysed by BirA family transcriptional regulator, biotin operon repressor / biotin---[acetyl-CoA-carboxylase] ligase: birA.
HCO3- <=> CO2. HCO3- + H+ <=> CO2 + H2O (R10092, EC 4.2.1.1). Catalysed by carbonic anhydrase: cynT (CCANI_12115).
ADP-glucose <=> alpha-Maltose 1-phosphate. ADP-glucose + D-Glucose 1-phosphate <=> ADP + alpha-Maltose 1-phosphate (R11530, EC 2.4.1.342). Catalysed by alpha-maltose-1-phosphate synthase: glgA (CCANI_05230).
alpha-Maltose 1-phosphate <=> Amylose. alpha-Maltose 1-phosphate + Amylose(n) <=> Orthophosphate + Amylose(n+2) (R09994, EC 2.4.99.16). Catalysed by starch synthase (maltosyl-transferring): glgE (CCANI_05785).
Starch <=> Dextrin. Starch <=> Dextrin + Maltose (R02112, EC 3.2.1.1). Catalysed by maltose alpha-D-glucosyltransferase / alpha-amylase: treS (CCANI_10345).
Maltodextrin <=> Maltose. Maltodextrin + H2O <=> Maltose (R11262, EC 3.2.1.1). Catalysed by maltose alpha-D-glucosyltransferase / alpha-amylase: treS.
Maltose <=> alpha,alpha-Trehalose (R01557, EC 5.4.99.16). Catalysed by maltose alpha-D-glucosyltransferase / alpha-amylase: treS.
Maltose <=> D-Glucose. Amylose + n D-Glucose <=> n Maltose (R05196, EC 2.4.1.25). Catalysed by 4-alpha-glucanotransferase: malQ.
Tetrahydrobiopterin <=> 7,8-Dihydrobiopterin. Tetrahydrobiopterin + NADP+ <=> 7,8-Dihydrobiopterin + NADPH + H+ (R11765, EC 1.5.1.3). Catalysed by dihydrofolate reductase: folA.
Reduced FMN <=> FMN. Reduced FMN + NADP+ <=> FMN + NADPH + H+ (R05706, EC 1.5.1.38). Catalysed by FMN reductase: ssuE.
Reduced FMN <=> Dimethylbenzimidazole. Reduced FMN + Oxygen <=> Dimethylbenzimidazole + D-Erythrose 4-phosphate + H2O (R09083, EC 1.13.11.79). Catalysed by 5,6-dimethylbenzimidazole synthase: bluB (CCANI_11825).
5-Oxoproline <=> L-Glutamate. ATP + 5-Oxoproline + 2 H2O <=> ADP + Orthophosphate + L-Glutamate (R00251, EC 3.5.2.9). Catalysed by 5-oxoprolinase (ATP-hydrolysing) subunit A: CCANI_04720.
Propanoate <=> Propanoyl-CoA. ATP + Propanoate + CoA <=> AMP + Diphosphate + Propanoyl-CoA (R00925, EC 6.2.1.1). Catalysed by acetyl-CoA synthetase: acsA.
Propanoate <=> Propanoyl phosphate. ATP + Propanoate <=> ADP + Propanoyl phosphate (R01353, EC 2.7.2.1). Catalysed by acetate kinase: ackA.
D-Tagatose 6-phosphate <=> D-Tagatose 1,6-bisphosphate. D-Tagatose 6-phosphate + ATP <=> D-Tagatose 1,6-bisphosphate + ADP (R03236, EC 2.7.1.11). Catalysed by ATP-dependent phosphofructokinase / diphosphate-dependent phosphofructokinase: pfkA.
myo-Inositol 4-phosphate <=> myo-Inositol. myo-Inositol 4-phosphate + H2O <=> myo-Inositol + Orthophosphate (R01186, EC 3.1.3.25). Catalysed by myo-inositol-1(or 4)-monophosphatase: suhB2, impA.
Putrescine <=> 4-Aminobutyraldehyde. Putrescine + Oxygen + H2O <=> 4-Aminobutyraldehyde + Ammonia + Hydrogen peroxide (R01151, EC 1.4.3.10). Catalysed by putrescine oxidase: puo (CCANI_10780).
3,4-Dihydroxymandelaldehyde <=> 3,4-Dihydroxyphenylethyleneglycol. 3,4-Dihydroxyphenylethyleneglycol + NAD+ <=> 3,4-Dihydroxymandelaldehyde + NADH + H+ (R04880, EC 1.1.1.1). Catalysed by alcohol dehydrogenase: adh1; alcohol dehydrogenase, propanol-preferring: adh2.
L-Glutamate 5-semialdehyde <=> L-Glutamate. L-Glutamate 5-semialdehyde + NAD+ + H2O <=> L-Glutamate + NADH + H+ (R00245, EC 1.2.1.88). Catalysed by RHH-type transcriptional regulator, proline utilization regulon repressor / proline dehydrogenase / delta 1-pyrroline-5-carboxylate dehydrogenase: rocA.
3'-Phosphoadenylyl sulfate <=> Adenylyl sulfate. 3'-Phosphoadenylyl sulfate + H2O <=> Adenylyl sulfate + Orthophosphate (R00508, EC 3.1.3.7). Catalysed by 3'(2'), 5'-bisphosphate nucleotidase: cysQ (CCANI_03880); bifunctional oligoribonuclease and PAP phosphatase NrnA: nrnA (CCANI_08690).
UDP-L-arabinose <=> UDP-L-arabinofuranose (R09009, EC 5.4.99.9). Catalysed by UDP-galactopyranose mutase: glf.
Raffinose <=> Melibiose. Raffinose + H2O <=> Melibiose + D-Fructose (R02410, EC 3.2.1.26). Catalysed by beta-fructofuranosidase: scrB1, scrB2.
Stachyose <=> D-Gal alpha 1->6D-Gal alpha 1->6D-Glucose. Stachyose + H2O <=> D-Gal alpha 1->6D-Gal alpha 1->6D-Glucose + D-Fructose (R03635, EC 3.2.1.26). Catalysed by beta-fructofuranosidase: scrB1, scrB2.
sn-Glycerol 3-phosphate <=> Glycerol. sn-Glycerol 3-phosphate + H2O <=> Glycerol + Orthophosphate (R00841, EC 3.1.3.21). Catalysed by glycerol-1-phosphatase: yutF (CCANI_06650).
sn-Glycerol 3-phosphate <=> Glycerone phosphate. sn-Glycerol 3-phosphate + NAD+ <=> Glycerone phosphate + NADH + H+ (R00842, EC 1.1.1.94). Catalysed by glycerol-3-phosphate dehydrogenase (NAD(P)+): gpsA (CCANI_06235).
sn-Glycerol 3-phosphate <=> Glycerone phosphate. sn-Glycerol 3-phosphate + NADP+ <=> Glycerone phosphate + NADPH + H+ (R00844, EC 1.1.1.94). Catalysed by glycerol-3-phosphate dehydrogenase (NAD(P)+): gpsA.
sn-Glycerol 3-phosphate <=> Glycerol. ATP + Glycerol <=> ADP + sn-Glycerol 3-phosphate (R00847, EC 2.7.1.30). Catalysed by glycerol kinase: glpK (CCANI_12965).
sn-Glycerol 3-phosphate <=> Glycerone phosphate. sn-Glycerol 3-phosphate + FAD <=> Glycerone phosphate + FADH2 (R00848, EC 1.1.5.3). Catalysed by glycerol-3-phosphate dehydrogenase: glpD1 (CCANI_12215), glpD2 (CCANI_12975).
Acylglycerone phosphate <=> O-Alkylglycerone phosphate. Acylglycerone phosphate + Long-chain alcohol <=> O-Alkylglycerone phosphate + Long-chain acid anion (R04311, EC 2.5.1.26). Catalysed by alkyldihydroxyacetonephosphate synthase: CCANI_12220.
1,2-Diacyl-sn-glycerol <=> Phosphatidate. ATP + 1,2-Diacyl-sn-glycerol <=> ADP + Phosphatidate (R02240, EC 2.7.1.107). Catalysed by diacylglycerol kinase (ATP): dagK2 (CCANI_12225).
N-Acetyl-D-glucosamine 6-phosphate <=> D-Glucosamine 6-phosphate. N-Acetyl-D-glucosamine 6-phosphate + H2O <=> D-Glucosamine 6-phosphate + Acetate (R02059, EC 3.5.1.25). Catalysed by N-acetylglucosamine-6-phosphate deacetylase: nagA (CCANI_08730).
N-Acetyl-D-glucosamine 6-phosphate <=> N-Acetyl-D-mannosamine 6-phosphate (R02087, EC 5.1.3.9). Catalysed by N-acylglucosamine-6-phosphate 2-epimerase: nanE (CCANI_08735).
CDP-diacylglycerol <=> Phosphatidylglycerophosphate. CDP-diacylglycerol + sn-Glycerol 3-phosphate <=> CMP + Phosphatidylglycerophosphate (R01801, EC 2.7.8.5). Catalysed by CDP-diacylglycerol---glycerol-3-phosphate 3-phosphatidyltransferase: pgsA1 (CCANI_08070), pgsA2 (CCANI_08575).
Cardiolipin <=> Phosphatidylglycerol. 2 Phosphatidylglycerol <=> Cardiolipin + Glycerol (R07390, EC 2.7.8.-). Catalysed by cardiolipin synthase A/B: cls (CCANI_12500).
D-Glucose 6-phosphate <=> D-Glucose. ATP + D-Glucose <=> ADP + D-Glucose 6-phosphate (R00299, EC 2.7.1.2). Catalysed by glucokinase: bglK, glkA.
D-Glucose 6-phosphate <=> D-Fructose 6-phosphate (R00771, EC 5.3.1.9). Catalysed by glucose-6-phosphate isomerase: pgi.
Cys-Gly <=> Glycine + L-Cysteine. Cys-Gly + H2O <=> L-Cysteine + Glycine (R00899, EC 3.4.11.1, 3.4.11.2). Catalysed by leucyl aminopeptidase: pepA (CCANI_09885); aminopeptidase N: pepN2 (CCANI_10955).
R-S-Cysteinylglycine <=> S-Substituted L-cysteine. R-S-Cysteinylglycine + H2O <=> S-Substituted L-cysteine + Glycine (R04951, EC 3.4.11.1, 3.4.11.2). Catalysed by leucyl aminopeptidase: pepA; aminopeptidase N: pepN2.
Glutathione disulfide <=> Glutathione. Hydrogen peroxide + 2 Glutathione <=> Glutathione disulfide + 2 H2O (R00274, EC 1.11.1.9). Catalysed by glutathione peroxidase: gpx1 (CCANI_11820).
Nitroalkane <=> Nitrite. Ethylnitronate + Oxygen + Reduced FMN <=> Acetaldehyde + Nitrite + FMN + H2O (R00025, EC 1.13.12.16). Catalysed by nitronate monooxygenase: CCANI_04460.
L-Asparagine <=> L-Aspartate. L-Asparagine + H2O <=> L-Aspartate + Ammonia (R00485, EC 3.5.1.1). Catalysed by L-asparaginase: ansA (CCANI_09535).
L-Asparagine <=> L-Aspartate. ATP + L-Aspartate + L-Glutamine + H2O <=> AMP + Diphosphate + L-Asparagine + L-Glutamate (R00578, EC 6.3.5.4). Catalysed by asparagine synthase (glutamine-hydrolysing): asnB (CCANI_09840).
ITP <=> IMP. ITP + H2O <=> IMP + Diphosphate (R00720, EC 3.6.1.66). Catalysed by XTP/dITP diphosphohydrolase: CCANI_11300.
ITP <=> IDP. ATP + IDP <=> ADP + ITP (R00722, EC 2.7.4.6). Catalysed by nucleoside-diphosphate kinase: ndk.
Ethanol <=> Acetaldehyde. Ethanol + NAD+ <=> Acetaldehyde + NADH + H+ (R00754, EC 1.1.1.1). Catalysed by alcohol dehydrogenase: adh1; alcohol dehydrogenase, propanol-preferring: adh2.
Dolichyl phosphate D-mannose <=> GDP-mannose + Dolichyl phosphate. GDP-mannose + Dolichyl phosphate <=> GDP + Dolichyl phosphate D-mannose (R01009, EC 2.4.1.83). Catalysed by dolichol-phosphate mannosyltransferase: CCANI_06970.
D-Ribose <=> D-Ribose 5-phosphate. ATP + D-Ribose <=> ADP + D-Ribose 5-phosphate (R01051, EC 2.7.1.15). Catalysed by ribokinase: rbsK (CCANI_09455).
Butanal <=> Butanoyl-CoA. Butanal + CoA + NAD+ <=> Butanoyl-CoA + NADH + H+ (R01172, EC 1.2.1.10). Catalysed by acetaldehyde dehydrogenase: mhpF.
O-Acetyl-L-homoserine <=> L-Homocysteine. O-Acetyl-L-homoserine + Hydrogen sulfide <=> L-Homocysteine + Acetate (R01287, EC 2.5.1.49). Catalysed by O-acetylhomoserine (thiol)-lyase: metZ.
Cob(I)alamin <=> Cobamide coenzyme. ATP + Cob(I)alamin <=> Triphosphate + Cobamide coenzyme (R01492, EC 2.5.1.17). Catalysed by cob(I)alamin adenosyltransferase: CCANI_11565; cob(I)alamin adenosyltransferase: cobO.
(R)-S-Lactoylglutathione <=> (R)-Lactate. (R)-S-Lactoylglutathione + H2O <=> Glutathione + (R)-Lactate (R01736, EC 3.1.2.6). Catalysed by hydroxyacylglutathione hydrolase: CCANI_07900.
O-Acetyl-L-homoserine <=> L-Homoserine. Acetyl-CoA + L-Homoserine <=> CoA + O-Acetyl-L-homoserine (R01776, EC 2.3.1.31). Catalysed by homoserine O-acetyltransferase/O-succinyltransferase: metX.
O-Acetyl-L-homoserine <=> L-Homocysteine. O-Acetyl-L-homoserine + Thiosulfate + Thioredoxin + H+ <=> L-Homocysteine + Sulfite + Thioredoxin disulfide + Acetate (R02026). Catalysed by cystathionine gamma-synthase: metB; O-acetylhomoserine (thiol)-lyase: metZ.
Mannitol <=> D-Mannitol 1-phosphate. D-Mannitol 1-phosphate + H2O <=> Mannitol + Orthophosphate (R02167, EC 3.1.3.22). Catalysed by mannitol-1-/sugar-/sorbitol-6-phosphatase: yfbT (CCANI_09190).
(S)-Lactaldehyde <=> (S)-Lactate. (S)-Lactaldehyde + NAD+ + H2O <=> (S)-Lactate + NADH + H+ (R01446, EC 1.2.1.22). Catalysed by lactaldehyde dehydrogenase / glycolaldehyde dehydrogenase: aldA.
Nicotinamide-beta-riboside <=> Nicotinamide. Nicotinamide-beta-riboside + Orthophosphate <=> Nicotinamide + alpha-D-Ribose 1-phosphate (R02294, EC 2.4.2.1). Catalysed by purine-nucleoside phosphorylase: deoD.
Nicotinamide D-ribonucleotide <=> NAD+. NAD+ + H2O <=> AMP + Nicotinamide D-ribonucleotide (R00103, EC 3.6.1.22). Catalysed by NAD+ diphosphatase: nudC.
Nicotinamide D-ribonucleotide <=> NAD+. ATP + Nicotinamide D-ribonucleotide <=> Diphosphate + NAD+ (R00137, EC 2.7.7.1, 2.7.7.18). Catalysed by nicotinate-nucleotide adenylyltransferase: nadD; HTH-type transcriptional regulator, transcriptional repressor of NAD biosynthesis genes: nadR.
Nicotinamide D-ribonucleotide <=> Nicotinate D-ribonucleotide. Nicotinamide D-ribonucleotide + H2O <=> Nicotinate D-ribonucleotide + Ammonia (R02322, EC 3.5.1.42). Catalysed by nicotinamide-nucleotide amidase: cinA (CCANI_08570).
Nicotinamide-beta-riboside <=> Nicotinamide D-ribonucleotide. ATP + Nicotinamide-beta-riboside <=> ADP + Nicotinamide D-ribonucleotide (R02324, EC 2.7.1.22). Catalysed by HTH-type transcriptional regulator, transcriptional repressor of NAD biosynthesis genes: nadR.
Deoxycytidine <=> Deoxyuridine. Deoxycytidine + H2O <=> Deoxyuridine + Ammonia (R02485, EC 3.5.4.5). Catalysed by cytidine deaminase: cdd.
Deoxyuridine <=> Uracil. Deoxyuridine + Orthophosphate <=> Uracil + 2-Deoxy-D-ribose 1-phosphate (R02484, EC 2.4.2.4, 2.4.2.1). Catalysed by thymidine phosphorylase: pdp; purine-nucleoside phosphorylase: deoD.
(R)-S-Lactoylglutathione <=> Methylglyoxal. (R)-S-Lactoylglutathione <=> Glutathione + Methylglyoxal (R02530, EC 4.4.1.5). Catalysed by lactoylglutathione lyase: CCANI_07300.
beta-D-Fructose 6-phosphate <=> alpha-D-Glucose 6-phosphate. alpha-D-Glucose 6-phosphate <=> beta-D-Fructose 6-phosphate (R02740, EC 5.3.1.9). Catalysed by glucose-6-phosphate isomerase: pgi.
2-Deoxy-D-ribose 5-phosphate <=> D-Glyceraldehyde 3-phosphate. 2-Deoxy-D-ribose 5-phosphate <=> D-Glyceraldehyde 3-phosphate + Acetaldehyde (R01066, EC 4.1.2.4). Catalysed by deoxyribose-phosphate aldolase: deoC (CCANI_10460).
2-Deoxy-D-ribose 5-phosphate <=> Deoxyribose. 2-Deoxy-D-ribose 5-phosphate + ADP <=> Deoxyribose + ATP (R02750, EC 2.7.1.15). Catalysed by ribokinase: rbsK.
3-Oxoacyl-[acyl-carrier protein] <=> (3R)-3-Hydroxyacyl-[acyl-carrier protein]. (3R)-3-Hydroxyacyl-[acyl-carrier protein] + NADP+ <=> 3-Oxoacyl-[acyl-carrier protein] + NADPH + H+ (R02767, EC 1.1.1.100). Catalysed by 3-oxoacyl-[acyl-carrier protein] reductase: fabG2, fabG3.
UDP-N-acetylmuramoyl-L-alanine <=> UDP-N-acetylmuramoyl-L-alanyl-D-glutamate. ATP + UDP-N-acetylmuramoyl-L-alanine + D-Glutamate <=> ADP + Orthophosphate + UDP-N-acetylmuramoyl-L-alanyl-D-glutamate (R02783, EC 6.3.2.9). Catalysed by UDP-N-acetylmuramoylalanine--D-glutamate ligase: murD (CCANI_09665).
UDP-N-acetylmuramoyl-L-alanyl-gamma-D-glutamyl-L-lysine <=> UDPMurNAc(oyl-L-Ala-D-gamma-Glu-L-Lys-D-Ala-D-Ala). ATP + UDP-N-acetylmuramoyl-L-alanyl-gamma-D-glutamyl-L-lysine + D-Alanyl-D-alanine <=> ADP + Orthophosphate + UDPMurNAc(oyl-L-Ala-D-gamma-Glu-L-Lys-D-Ala-D-Ala) (R04573, EC 6.3.2.10). Catalysed by UDP-N-acetylmuramoyl-tripeptide--D-alanyl-D-alanine ligase: murF.
UDPMurNAc(oyl-L-Ala-D-gamma-Glu-L-Lys-D-Ala-D-Ala) <=> MurAc(oyl-L-Ala-D-gamma-Glu-L-Lys-D-Ala-D-Ala)-diphospho-undecaprenol. UDPMurNAc(oyl-L-Ala-D-gamma-Glu-L-Lys-D-Ala-D-Ala) + di-trans,poly-cis-Undecaprenyl phosphate <=> UMP + MurAc(oyl-L-Ala-D-gamma-Glu-L-Lys-D-Ala-D-Ala)-diphospho-undecaprenol (R05629, EC 2.7.8.13). Catalysed by phospho-N-acetylmuramoyl-pentapeptide-transferase: mraY.
MurAc(oyl-L-Ala-D-gamma-Glu-L-Lys-D-Ala-D-Ala)-diphospho-undecaprenol <=> Undecaprenyl-diphospho-N-acetylmuramoyl-(N-acetylglucosamine)-L-alanyl-gamma-D-glutamyl-L-lysyl-D-alanyl-D-alanine. MurAc(oyl-L-Ala-D-gamma-Glu-L-Lys-D-Ala-D-Ala)-diphospho-undecaprenol + UDP-N-acetyl-alpha-D-glucosamine <=> Undecaprenyl-diphospho-N-acetylmuramoyl-(N-acetylglucosamine)-L-alanyl-gamma-D-glutamyl-L-lysyl-D-alanyl-D-alanine + UDP (R05662, EC 2.4.1.227). Catalysed by UDP-N-acetylglucosamine--N-acetylmuramyl-(pentapeptide) pyrophosphoryl-undecaprenol N-acetylglucosamine transferase: murG2.
Undecaprenyl-diphospho-N-acetylmuramoyl-(N-acetylglucosamine)-L-alanyl-gamma-D-glutamyl-L-lysyl-D-alanyl-D-alanine <=> Undecaprenyl-diphospho-N-acetylmuramoyl-(N-acetylglucosamine)-L-alanyl-D-isoglutaminyl-L-lysyl-D-alanyl-D-alanine. ATP + Undecaprenyl-diphospho-N-acetylmuramoyl-(N-acetylglucosamine)-L-alanyl-gamma-D-glutamyl-L-lysyl-D-alanyl-D-alanine + Ammonia <=> ADP + Orthophosphate + Undecaprenyl-diphospho-N-acetylmuramoyl-(N-acetylglucosamine)-L-alanyl-D-isoglutaminyl-L-lysyl-D-alanyl-D-alanine (R05030, EC 6.3.5.13). Catalysed by lipid II isoglutaminyl synthase (glutamine-hydrolysing): CCANI_00555; lipid II isoglutaminyl synthase (glutamine-hydrolysing): CCANI_00560.
XTP <=> Xanthosine 5'-phosphate. XTP + H2O <=> Xanthosine 5'-phosphate + Diphosphate (R02720, EC 3.6.1.66). Catalysed by XTP/dITP diphosphohydrolase: CCANI_11300.
Pantetheine <=> Pantetheine 4'-phosphate. ATP + Pantetheine <=> ADP + Pantetheine 4'-phosphate (R02971, EC 2.7.1.33). Catalysed by type I pantothenate kinase: coaA.
3-Mercaptolactate <=> Mercaptopyruvate. 3-Mercaptolactate + NAD+ <=> Mercaptopyruvate + NADH + H+ (R03104, EC 1.1.1.27). Catalysed by L-lactate dehydrogenase: ldhA.
UDP-N-acetylmuramoyl-L-alanine <=> UDP-N-acetylmuramate. ATP + UDP-N-acetylmuramate + L-Alanine <=> ADP + Orthophosphate + UDP-N-acetylmuramoyl-L-alanine (R03193, EC 6.3.2.8). Catalysed by UDP-N-acetylmuramate--alanine ligase: murC (CCANI_09650).
O-Acetyl-L-homoserine <=> L-Cystathionine. O-Acetyl-L-homoserine + L-Cysteine <=> L-Cystathionine + Acetate (R03217, EC 2.5.1.48). Catalysed by cystathionine gamma-synthase: metB.
3-(2,3-Dihydroxyphenyl)propanoate <=> 2-Hydroxy-6-oxonona-2,4-diene-1,9-dioate. 3-(2,3-Dihydroxyphenyl)propanoate + Oxygen <=> 2-Hydroxy-6-oxonona-2,4-diene-1,9-dioate (R04376, EC 1.13.11.16). Catalysed by 2,3-dihydroxyphenylpropionate 1,2-dioxygenase: mhpB.
2-Carboxy-2,5-dihydro-5-oxofuran-2-acetate <=> 2-Oxo-2,3-dihydrofuran-5-acetate. 2-Carboxy-2,5-dihydro-5-oxofuran-2-acetate <=> 2-Oxo-2,3-dihydrofuran-5-acetate + CO2 (R03470, EC 4.1.1.44). Catalysed by 4-carboxymuconolactone decarboxylase: CCANI_08890.
Carbamate <=> Carbamoyl phosphate. ATP + Carbamate <=> ADP + Carbamoyl phosphate (R01395, EC 6.3.5.5). Catalysed by carbamoyl-phosphate synthase large subunit: carB; carbamoyl-phosphate synthase small subunit: carA1.
D-Allose 6-phosphate <=> D-Allulose 6-phosphate (R09030, EC 5.3.1.6). Catalysed by ribose 5-phosphate isomerase B: rpiB.
L-Selenocysteine <=> L-Alanine + Hydrogen selenide. L-Selenocysteine + Reduced acceptor <=> Hydrogen selenide + L-Alanine + Acceptor (R03599, EC 4.4.1.16). Catalysed by cysteine desulfurase / selenocysteine lyase: csd2 (CCANI_07440).
Glutaminyl-tRNA <=> L-Glutamyl-tRNA(Gln). Glutaminyl-tRNA + L-Glutamate + Orthophosphate + ADP <=> L-Glutamyl-tRNA(Gln) + L-Glutamine + ATP + H2O (R03905, EC 6.3.5.7). Catalysed by aspartyl-tRNA(Asn)/glutamyl-tRNA(Gln) amidotransferase subunit A: gatA (CCANI_05855); aspartyl-tRNA(Asn)/glutamyl-tRNA(Gln) amidotransferase subunit B: gatB (CCANI_05985); aspartyl-tRNA(Asn)/glutamyl-tRNA(Gln) amidotransferase subunit C: gatC (CCANI_05850).
Phenylpropanoate <=> cis-3-(Carboxy-ethyl)-3,5-cyclo-hexadiene-1,2-diol. Phenylpropanoate + Oxygen + NADH + H+ <=> cis-3-(Carboxy-ethyl)-3,5-cyclo-hexadiene-1,2-diol + NAD+ (R06782, EC 1.14.12.19). Catalysed by 3-phenylpropionate/trans-cinnamate dioxygenase ferredoxin reductase component: bedA; 3-phenylpropionate/trans-cinnamate dioxygenase subunit alpha: hcaE1, hcaE2; 3-phenylpropionate/trans-cinnamate dioxygenase ferredoxin component: hcaC.
cis-3-(Carboxy-ethyl)-3,5-cyclo-hexadiene-1,2-diol <=> 3-(2,3-Dihydroxyphenyl)propanoate. cis-3-(Carboxy-ethyl)-3,5-cyclo-hexadiene-1,2-diol + NAD+ <=> 3-(2,3-Dihydroxyphenyl)propanoate + NADH + H+ (R06784, EC 1.3.1.87). Catalysed by 2,3-dihydroxy-2,3-dihydrophenylpropionate dehydrogenase: bphB.
L-Selenocysteine <=> L-Selenocystathionine. O-Phosphorylhomoserine + L-Selenocysteine <=> L-Selenocystathionine + Orthophosphate (R04944, EC 2.5.1.48). Catalysed by cystathionine gamma-synthase: metB.
L-Selenocystathionine <=> Selenohomocysteine. L-Selenocystathionine + H2O <=> Selenohomocysteine + Ammonia + Pyruvate (R04941, EC 4.4.1.13). Catalysed by cysteine-S-conjugate beta-lyase: patB.
Selenohomocysteine <=> L-Selenomethionine. Selenohomocysteine + 5-Methyltetrahydropteroyltri-L-glutamate <=> L-Selenomethionine + Tetrahydropteroyltri-L-glutamate (R09365, EC 2.1.1.13, 2.1.1.14). Catalysed by 5-methyltetrahydrofolate--homocysteine methyltransferase: metH; 5-methyltetrahydropteroyltriglutamate--homocysteine methyltransferase: metE.
L-Selenomethionine <=> Selenomethionyl-tRNA(Met). ATP + L-Selenomethionine + tRNA(Met) <=> AMP + Diphosphate + Selenomethionyl-tRNA(Met) (R04773, EC 6.1.1.10). Catalysed by methionyl-tRNA synthetase: metG (CCANI_04275).
L-Selenocysteine <=> L-Selenocystathionine. O-Succinyl-L-homoserine + L-Selenocysteine <=> L-Selenocystathionine + Succinate (R04946, EC 2.5.1.48). Catalysed by cystathionine gamma-synthase: metB.
trans-3-Chloroallyl aldehyde <=> trans-3-Chloro-2-propene-1-ol. trans-3-Chloro-2-propene-1-ol + NAD+ <=> trans-3-Chloroallyl aldehyde + NADH + H+ (R05233, EC 1.1.1.1). Catalysed by alcohol dehydrogenase: adh1; alcohol dehydrogenase, propanol-preferring: adh2.
cis-3-Chloroallyl aldehyde <=> cis-3-Chloro-2-propene-1-ol. cis-3-Chloro-2-propene-1-ol + NAD+ <=> cis-3-Chloroallyl aldehyde + NADH + H+ (R05234, EC 1.1.1.1). Catalysed by alcohol dehydrogenase: adh1; alcohol dehydrogenase, propanol-preferring: adh2.
Cobalt-precorrin 3 <=> Cobalt-precorrin 4. Cobalt-precorrin 3 + S-Adenosyl-L-methionine <=> Cobalt-precorrin 4 + S-Adenosyl-L-homocysteine (R05809, EC 2.1.1.131). Catalysed by precorrin-2 C20-methyltransferase / precorrin-3B C17-methyltransferase: cobI2.
(S)-2-Aminobutanoate <=> 2-Oxobutanoate. (S)-2-Aminobutanoate + 2-Oxoglutarate <=> 2-Oxobutanoate + L-Glutamate (R10991, EC 2.6.1.42). Catalysed by branched-chain amino acid aminotransferase: ilvE.

[Other genes on the map]
atpB (CCANI_05705): ATP synthase subunit a [K02108]
atpF (CCANI_05715): ATP synthase subunit b [K02109]
atpE (CCANI_05710): ATP synthase subunit c [K02110]
atpA (CCANI_05725): ATP synthase subunit alpha [K02111; EC 7.1.2.2, 7.2.2.1]
atpD (CCANI_05735): ATP synthase subunit beta [K02112; EC 7.1.2.2, 7.2.2.1]
atpH (CCANI_05720): ATP synthase subunit delta [K02113]
atpC (CCANI_05740): ATP synthase epsilon chain [K02114]
atpG (CCANI_05730): ATP synthase gamma chain [K02115]
ctaD (CCANI_11430): Cytochrome c oxidase subunit 1 [K02274; EC 7.1.1.9]
ctaC (CCANI_09835): Cytochrome c oxidase subunit 2 precursor [K02275; EC 7.1.1.9]
ctaE (CCANI_09825): Cytochrome c oxidase subunit 3 [K02276; EC 7.1.1.9]
nagB (CCANI_08725): Glucosamine-6-phosphate deaminase [K02564; EC 3.5.99.6]
pbpB (CCANI_09685): Penicillin-binding protein PbpB [K03587; EC 3.4.16.4]
CCANI_06940: NADH dehydrogenase-like protein [K03885; EC 1.6.5.9]
qcrC (CCANI_09820): Menaquinol-cytochrome c reductase cytochrome c subunit [K03889; EC 7.1.1.8]
aioB (CCANI_09815): Arsenite oxidase subunit AioB precursor [K03890; EC 7.1.1.8]
qcrB (CCANI_09810): Menaquinol-cytochrome c reductase cytochrome b subunit [K03891; EC 7.1.1.8]
pbpA (CCANI_00095): Penicillin-binding protein A [K05364]
dacB (CCANI_12315): D-alanyl-D-alanine carboxypeptidase DacB precursor [K07259; EC 3.4.16.4, 3.4.21.-]
pvdA (CCANI_02825): L-ornithine 5-monooxygenase [K10531; EC 1.14.13.195, 1.14.13.196]
aftA (CCANI_00355): Arabinofuranosyltransferase AftA [K13686; EC 2.4.2.46]
desA3 (CCANI_03295): Stearoyl-CoA 9-desaturase [K22769; EC 1.14.19.-]
CCANI_03290: Stearoyl-CoA 9-desaturase electron transfer partner [K22770]
ctaF (CCANI_09830): Cytochrome c oxidase polypeptide 4 [K27109; EC 7.1.1.9]
lytR (CCANI_03165): cell wall biosynthesis protein [K27775]

The pathway described above: Metabolic pathways - Corynebacterium canis
KEGG pathway ccaw01100

[Modules complete in this genome]
Valine/isoleucine biosynthesis, pyruvate => valine / 2-oxobutanoate => isoleucine (M00019)
Serine biosynthesis, glycerate-3P => serine (M00020)
Cysteine biosynthesis, serine => cysteine (M00021)
Shikimate pathway, phosphoenolpyruvate + erythrose-4P => chorismate (M00022)
Tryptophan biosynthesis, chorismate => tryptophan (M00023)
Tetrahydrofolate biosynthesis, GTP => THF (M00126)
C10-C20 isoprenoid biosynthesis, bacteria (M00364)
C10-C20 isoprenoid biosynthesis, archaea (M00365)
Ornithine biosynthesis, glutamate => ornithine (M00028)
De novo purine biosynthesis, PRPP + glutamine => IMP (M00048)
Adenine ribonucleotide biosynthesis, IMP => ADP,ATP (M00049)
Guanine ribonucleotide biosynthesis, IMP => GDP,GTP (M00050)
Deoxyribonucleotide biosynthesis, ADP/GDP/CDP/UDP => dATP/dGTP/dCTP/dUTP (M00053)
beta-Oxidation, acyl-CoA synthesis (M00086)
Citrate cycle, first carbon oxidation, oxaloacetate => 2-oxoglutarate (M00010)
Citrate cycle, second carbon oxidation, 2-oxoglutarate => oxaloacetate (M00011)
Glycolysis, core module involving three-carbon compounds (M00002)
Gluconeogenesis, oxaloacetate => fructose-6P (M00003)
Pentose phosphate pathway (Pentose phosphate cycle) (M00004)
PRPP biosynthesis, ribose-5P => PRPP (M00005)
Pentose phosphate pathway, oxidative phase, glucose-6P => ribulose-5P (M00006)
Glycolysis (Embden-Meyerhof pathway), glucose => pyruvate (M00001)
Pentose phosphate pathway, non-oxidative phase, fructose-6P => ribose-5P (M00007)
Citrate cycle (TCA cycle, Krebs cycle) (M00009)
Proline biosynthesis, glutamate => proline (M00015)
Lysine biosynthesis, succinyl-DAP pathway, aspartate => lysine (M00016)
Methionine biosynthesis, aspartate => homoserine => methionine (M00017)
Threonine biosynthesis, aspartate => homoserine => threonine (M00018)
Coenzyme A biosynthesis, pantothenate => CoA (M00120)
Cobalamin biosynthesis, cobyrinate a,c-diamide => cobalamin (M00122)
C5 isoprenoid biosynthesis, non-mevalonate pathway (M00096)
Propanoyl-CoA metabolism, propanoyl-CoA => succinyl-CoA (M00741)
Cytochrome bc1 complex respiratory unit (M00151)
Cytochrome c oxidase, prokaryotes (M00155)
UDP-Glc biosynthesis, Glc => UDP-Glc (M00549)
Galactose degradation, Leloir pathway, galactose => alpha-D-glucose-1P (M00632)
UDP-Gal biosynthesis, Gal => UDP-Gal (M00554)
Isoleucine biosynthesis, threonine => 2-oxobutanoate => isoleucine (M00570)
F-type ATPase, prokaryotes and chloroplasts (M00157)
Phosphate acetyltransferase-acetate kinase pathway, acetyl-CoA => acetate (M00579)
Leucine biosynthesis, 2-oxoisovalerate => 2-oxoisocaproate (M00432)
Fatty acid biosynthesis, elongation (M00083)
CAM (Crassulacean acid metabolism), dark (M00168)
Pyruvate oxidation, pyruvate => acetyl-CoA (M00307)
Arginine biosynthesis, ornithine => arginine (M00844)
dTDP-L-Rha biosynthesis, Glc-1P => dTDP-L-Rha (M00793)
Lipoic acid biosynthesis, plants and bacteria, octanoyl-ACP => dihydrolipoyl-E2/H (M00881)
Pyrimidine deoxyribonucleotide biosynthesis, UDP => dTTP (M00938)
Proline degradation, proline => glutamate (M00970)
Heme biosynthesis, bacteria, glutamyl-tRNA => coproporphyrin III => heme (M00926)
UDP-GlcNAc biosynthesis, prokaryotes, Fru-6P => UDP-GlcNAc (M00909)
Pyridoxal phosphate biosynthesis, R5P + glyceraldehyde-3P + glutamine => pyridoxal-P (M00916)
UDP-MurNAc biosynthesis, Fru-6P => UDP-MurNAc (M00995)
Galactofuranan biosynthesis, decaprenyl phosphate + UDP-GlcNAc (+ dTDP-Rha/UDP-Galf) => GL-5 (M00888)
Mycolic acid biosynthesis, meromycolic acid + alpha-carboxyacyl-CoA + trehalose => TMM => TDM/mAGP/GMM (M00887)
UDP-Galf biosynthesis, UDP-Glc => UDP-Galf (M01004)
Methylcitrate cycle (M00982)
GDP-Man biosynthesis, Fru-6P => GDP-Man (M01000)

[Related pathways]
Glycolysis / Gluconeogenesis; Citrate cycle (TCA cycle); Pentose phosphate pathway; Pentose and glucuronate interconversions; Fructose and mannose metabolism; Galactose metabolism; Ascorbate and aldarate metabolism; Fatty acid biosynthesis; Fatty acid degradation; Mycolic acid biosynthesis; Ubiquinone and other terpenoid-quinone biosynthesis; Oxidative phosphorylation; Arginine biosynthesis; Purine metabolism; Pyrimidine metabolism; Alanine, aspartate and glutamate metabolism; Glycine, serine and threonine metabolism; Monobactam biosynthesis; Cysteine and methionine metabolism; Valine, leucine and isoleucine degradation; Valine, leucine and isoleucine biosynthesis; Lysine biosynthesis; Lysine degradation; Arginine and proline metabolism; Carbapenem biosynthesis; Histidine metabolism; Tyrosine metabolism; Phenylalanine metabolism; Benzoate degradation; Tryptophan metabolism; Phenylalanine, tyrosine and tryptophan biosynthesis; Novobiocin biosynthesis; beta-Alanine metabolism; Taurine and hypotaurine metabolism; Selenocompound metabolism; Cyanoamino acid metabolism; D-Amino acid metabolism; Glutathione metabolism; Starch and sucrose metabolism; Other types of O-glycan biosynthesis; Mannose type O-glycan biosynthesis; Amino sugar and nucleotide sugar metabolism; Streptomycin biosynthesis; Polyketide sugar unit biosynthesis; Acarbose and validamycin biosynthesis; Biosynthesis of various nucleotide sugars; O-Antigen repeat unit biosynthesis; Exopolysaccharide biosynthesis; Peptidoglycan biosynthesis; Teichoic acid biosynthesis; Glycerolipid metabolism; Inositol phosphate metabolism; Glycerophospholipid metabolism; Arabinogalactan biosynthesis - Mycobacterium; Pyruvate metabolism; Dioxin degradation; Xylene degradation; Chloroalkane and chloroalkene degradation; Naphthalene degradation; Aminobenzoate degradation; Glyoxylate and dicarboxylate metabolism; Propanoate metabolism; Styrene degradation; Butanoate metabolism; C5-Branched dibasic acid metabolism; One carbon pool by folate; Methane metabolism; Carbon fixation by Calvin cycle; Other carbon fixation pathways; Thiamine metabolism; Riboflavin metabolism; Vitamin B6 metabolism; Nicotinate and nicotinamide metabolism; Pantothenate and CoA biosynthesis; Biotin metabolism; Lipoic acid metabolism; Folate biosynthesis; Porphyrin metabolism; Terpenoid backbone biosynthesis; Carotenoid biosynthesis; Nitrogen metabolism; Sulfur metabolism; Biosynthesis of various plant secondary metabolites; Biosynthesis of unsaturated fatty acids; Biosynthesis of siderophore group nonribosomal peptides; Biosynthesis of type II polyketide backbone
